# Cardiolipin Biosynthesis CL(10:0/18:2(9Z,11Z)/i-20:0/i-22:0) (SMP0178845)

Organism: Homo sapiens
Category: Metabolic

## Reactions among these elements
1. Dihydroxyacetone phosphate + NADH => Glycerol 3-phosphate + NAD; catalysed by Glycerol-3-phosphate dehydrogenase [NAD(+)], cytoplasmic (GPD1)
2. Decanoyl-CoA + Glycerol 3-phosphate => Coenzyme A + LysoPA(10:0/0:0); catalysed by Glycerol-3-phosphate acyltransferase (GPAM), glycerol-3-phosphate acyltransferase

## Proteins
Glycerol-3-phosphate dehydrogenase [NAD(+)], cytoplasmic (GPD1, P21695); 1-Acyl-sn-glycerol-3-phosphate acyltransferase epsilon (AGPAT5, Q9NUQ2); Phosphatidate cytidylyltransferase 2 (CDS2, O95674); CDP-diacylglycerol--glycerol-3-phosphate 3-phosphatidyltransferase, mitochondrial (PGS1, Q32NB8); Phosphatidylglycerophosphatase and protein-tyrosine phosphatase 1 (PTPMT1, Q8WUK0); Cardiolipin synthase (CRLS1, Q9UJA2); Glycerol-3-phosphate acyltransferase

## Genes in the diagram
GPAM

## Metabolites
(9Z,11Z)-Octadecadienoyl-CoA; CDP-DG(i-20:0/i-22:0); Coenzyme A; Cytidine monophosphate; Cytidine triphosphate; Decanoyl-CoA; Dihydroxyacetone phosphate; Glycerol 3-phosphate; Hydrogen Ion; LysoPA(10:0/0:0); NAD; NADH; PG(16:0/16:0); Phosphate; Pyrophosphate; Water

## Summary
Cardiolipin (CL) is an important component of the inner mitochondrial membrane where it constitutes about 20% of the total lipid composition. It is essential for the optimal function of numerous enzymes that are involved in mitochondrial energy metabolism (Wikipedia). Cardiolipin biosynthesis occurs mainly in the mitochondria, but there also exists an alternative synthesis route for CDP-diacylglycerol that takes place in the endoplasmic reticulum. This second route may supplement this pathway. All membrane-localized enzymes are coloured dark green in the image. First, dihydroxyacetone phosphate (or glycerone phosphate) from glycolysis is used by the cytosolic enzyme glycerol-3-phosphate dehydrogenase [NAD(+)] to synthesize sn-glycerol 3-phosphate. Second, the mitochondrial outer membrane enzyme glycerol-3-phosphate acyltransferase esterifies an acyl-group to the sn-1 position of sn-glycerol 3-phosphate to form 1-acyl-sn-glycerol 3-phosphate (lysophosphatidic acid or LPA). Third, the enzyme 1-acyl-sn-glycerol-3-phosphate acyltransferase converts LPA into phosphatidic acid (PA or 1,2-diacyl-sn-glycerol 3-phosphate) by esterifying an acyl-group to the sn-2 position of the glycerol backbone. PA is then transferred to the inner mitochondrial membrane to continue cardiolipin synthesis. Fourth, magnesium-dependent phosphatidate cytidylyltransferase catalyzes the conversion of PA into CDP-diacylglycerol. Fifth, CDP-diacylglycerol--glycerol-3-phosphate 3-phosphatidyltransferase synthesizes phosphatidylglycerophosphate (PGP). Sixth, phosphatidylglycerophosphatase and protein-tyrosine phosphatase dephosphorylates PGP to form phosphatidylglycerol (PG). Last, cardiolipin synthase catalyzes the synthesis of cardiolipin by transferring a phosphatidyl group from a second CDP-diacylglycerol to PG. It requires a divalent metal cation cofactor.

## References
PMID 16678169, PMID 21173190, PMID 22409430, PMID 16460752, PMID 24549054, PMID 7772607, PMID 14702039, PMID 17974005